One subsystem of Rhodosporidium toruloides-GEM_v1.3.0 (ranaabarghout/kinGEMs), a genome-scale metabolic model of Rhodotorula toruloides NP11: 7 reactions and 2 genes.
The model file names no subsystems; reactions are grouped by the subsystem or pathway that their identifiers have in BiGG, VMH, KEGG or MetaCyc, so a group may be only a fragment of its pathway.

1. phytoene synthase, EC 2.5.1.32
   geranylgeranyl diphosphate => 15-cis-phytoene + diphosphate  (cytoplasm)
   Genes: RHTO_04605
   Rhea 34475; KEGG R10177; MetaNetX MNXR113543

2. phytoene dehydrogenase, EC 1.3.99.28
   15-cis-phytoene + 3 NAD => neurosporene + 3 H+ + 3 NADH  (cytoplasm)
   Genes: RHTO_04602

3. phytoene dehydrogenase, EC 1.3.99.31
   neurosporene + H+ + NADH + oxygen => lycopene + 2 H2O + NAD  (cytoplasm)
   Genes: RHTO_04602

4. phytoene synthase, EC 5.5.1.19
   lycopene => gamma-carotene  (cytoplasm)
   Genes: RHTO_04605
   Rhea 32219; KEGG R05341; MetaNetX MNXR101031

5. phytoene synthase, EC 5.5.1.19
   gamma-carotene => beta-carotene  (cytoplasm)
   Genes: RHTO_04605
   Rhea 32239; KEGG R03824; MetaNetX MNXR100063

6. phytoene synthase
   gamma-carotene => torulene  (cytoplasm)
   Genes: RHTO_04605

7. torularhodin synthase
   torulene + oxygen => torularhodin  (cytoplasm)

Genes: RHTO_04605, RHTO_04602

Subsystem: Caretonoid metabolism